Cardiolipin Biosynthesis CL(i-15:0/16:0/i-20:0/21:0) (SMP0316057, PW321722)

Organism: Mus musculus
Category: Metabolite Pathway / Metabolic
Propagated by homology from PW237860

Description:
Cardiolipin (CL) is an important component of the inner mitochondrial membrane where it constitutes about 20% of the total lipid composition. It is essential for the optimal function of numerous enzymes that are involved in mitochondrial energy metabolism (Wikipedia). Cardiolipin biosynthesis occurs mainly in the mitochondria, but there also exists an alternative synthesis route for CDP-diacylglycerol that takes place in the endoplasmic reticulum. This second route may supplement this pathway. All membrane-localized enzymes are coloured dark green in the image. First, dihydroxyacetone phosphate (or glycerone phosphate) from glycolysis is used by the cytosolic enzyme glycerol-3-phosphate dehydrogenase [NAD(+)] to synthesize sn-glycerol 3-phosphate. Second, the mitochondrial outer membrane enzyme glycerol-3-phosphate acyltransferase esterifies an acyl-group to the sn-1 position of sn-glycerol 3-phosphate to form 1-acyl-sn-glycerol 3-phosphate (lysophosphatidic acid or LPA). Third, the enzyme 1-acyl-sn-glycerol-3-phosphate acyltransferase converts LPA into phosphatidic acid (PA or 1,2-diacyl-sn-glycerol 3-phosphate) by esterifying an acyl-group to the sn-2 position of the glycerol backbone. PA is then transferred to the inner mitochondrial membrane to continue cardiolipin synthesis. Fourth, magnesium-dependent phosphatidate cytidylyltransferase catalyzes the conversion of PA into CDP-diacylglycerol. Fifth, CDP-diacylglycerol--glycerol-3-phosphate 3-phosphatidyltransferase synthesizes phosphatidylglycerophosphate (PGP). Sixth, phosphatidylglycerophosphatase and protein-tyrosine phosphatase dephosphorylates PGP to form phosphatidylglycerol (PG). Last, cardiolipin synthase catalyzes the synthesis of cardiolipin by transferring a phosphatidyl group from a second CDP-diacylglycerol to PG. It requires a divalent metal cation cofactor.

Proteins:
Glycerol-3-phosphate dehydrogenase [NAD(+)], cytoplasmic (Gpd1, P13707); Glycerol-3-phosphate dehydrogenase [NAD(+)], cytoplasmic (Gpd1, Q5DTS5); 1-Acyl-sn-glycerol-3-phosphate acyltransferase epsilon (Agpat5, Q9D1E8); 1-acyl-sn-glycerol-3-phosphate acyltransferase epsilon (Agpat5, Q8CGN6); Phosphatidate cytidylyltransferase 2 (Cds2, Q99L43); Phosphatidate cytidylyltransferase 2 (Cds2, Q6NSU1); CDP-diacylglycerol--glycerol-3-phosphate 3-phosphatidyltransferase, mitochondrial (Pgs1, Q8BHF7); CDP-diacylglycerol--glycerol-3-phosphate 3-phosphatidyltransferase, mitochondrial (Pgs1, Q8R4R7); Phosphatidylglycerophosphatase and protein-tyrosine phosphatase 1 (Ptpmt1, Q66GT5); Phosphatidylglycerophosphatase and protein-tyrosine phosphatase 1 (Ptpmt1, Q9D622); Glycerol-3-phosphate acyltransferase; Cardiolipin synthase

Genes in the diagram:
Gpam, Crls1

Metabolites:
Coenzyme A; Cytidine monophosphate; Cytidine triphosphate; Dihydroxyacetone phosphate; Glycerol 3-phosphate; Hydrogen Ion; Isopentadecanoyl-CoA; LysoPA(i-15:0/0:0); NAD; NADH; PA(i-15:0/16:0); PG(16:0/16:0); Phosphate; Pyrophosphate; Water

Reactions among these elements:
1. Dihydroxyacetone phosphate + NADH => Glycerol 3-phosphate + NAD; catalyst: Glycerol-3-phosphate dehydrogenase [NAD(+)], cytoplasmic (Gpd1)
2. Isopentadecanoyl-CoA + Glycerol 3-phosphate => Coenzyme A + LysoPA(i-15:0/0:0); catalyst: Glycerol-3-phosphate acyltransferase

References:
PMID 3027100, PMID 3755721, PMID 3015943, PMID 1721057, PMID 16682971, PMID 16141072